Pyrimidine metabolism in Anaerobutyricum hallii DSM 3353
Subsystem of Eubacterium_hallii_DSM_3353_fna_assembly_RAST_fbamodel_SEED_model (hzauzqy/Exogenous-Nutrients), a genome-scale metabolic model of Anaerobutyricum hallii DSM 3353. It holds 33 reactions and 32 genes.
The model file names no subsystems; reactions are grouped by the subsystem or pathway that their identifiers have in BiGG, VMH, KEGG or MetaCyc, so a group may be only a fragment of its pathway.

1. ATP:CMP phosphotransferase (rxn00364_c0), EC 2.7.4.14, 2.7.4.25
   H+ + ATP + CMP <-> ADP + CDP  (cytosol_0)
   Genes: COBRAProtein155 [Eubacterium_hallii_DSM_3353.fna_assembly.RAST.CDS.3058] or COBRAProtein154 [Eubacterium_hallii_DSM_3353.fna_assembly.RAST.CDS.2345] or COBRAProtein158 [Eubacterium_hallii_DSM_3353.fna_assembly.RAST.CDS.643] or COBRAProtein151 [Eubacterium_hallii_DSM_3353.fna_assembly.RAST.CDS.1339] or COBRAProtein159 [Eubacterium_hallii_DSM_3353.fna_assembly.RAST.CDS.772] or COBRAProtein157 [Eubacterium_hallii_DSM_3353.fna_assembly.RAST.CDS.49] or COBRAProtein152 [Eubacterium_hallii_DSM_3353.fna_assembly.RAST.CDS.1528] or COBRAProtein156 [Eubacterium_hallii_DSM_3353.fna_assembly.RAST.CDS.402] or COBRAProtein153 [Eubacterium_hallii_DSM_3353.fna_assembly.RAST.CDS.1781]

2. ATP CDP phosphotransferase (rxn00409_c0), EC 2.7.4.6
   ATP + CDP -> ADP + CTP  (cytosol_0)
   Genes: unknown gene

3. 2 Deoxyuridine 5 triphosphate oxydized thioredoxin 2 oxidoreductase (rxn05235_c0), EC 1.17.4.2
   CTP + trdrd -> H2O + dCTP + trdox  (cytosol_0)
   Genes: COBRAProtein230 [Eubacterium_hallii_DSM_3353.fna_assembly.RAST.CDS.2556]

4. NADPH oxidized thioredoxin oxidoreductase (rxn05289_c0), EC 1.6.4.5, 1.8.1.9
   H+ + NADPH + trdox <-> NADP + trdrd  (cytosol_0)
   Genes: COBRAProtein708 [Eubacterium_hallii_DSM_3353.fna_assembly.RAST.CDS.2475]

5. 2 Deoxyuridine 5 triphosphate oxydized thioredoxin 2 oxidoreductase (rxn05236_c0), EC 1.17.4.2
   trdrd + UTP -> H2O + trdox + dUTP  (cytosol_0)
   Genes: COBRAProtein230 [Eubacterium_hallii_DSM_3353.fna_assembly.RAST.CDS.2556]

6. dUTP nucleotidohydrolase (rxn01519_c0), EC 3.6.1.19, 3.6.1.23
   H2O + dUTP -> PPi + 2 H+ + dUMP  (cytosol_0)
   Genes: COBRAProtein699 [Eubacterium_hallii_DSM_3353.fna_assembly.RAST.CDS.2111]

7. ATP dUMP phosphotransferase (rxn01517_c0), EC 2.7.4.4, 2.7.4.9
   H+ + ATP + dUMP <-> ADP + dUDP  (cytosol_0)
   Genes: COBRAProtein625 [Eubacterium_hallii_DSM_3353.fna_assembly.RAST.CDS.2595]

8. 2 Deoxyuridine 5 monophosphate phosphohydrolase (rxn01521_c0), EC 3.1.3.5
   H2O + dUMP -> Phosphate + Deoxyuridine  (cytosol_0)
   Genes: COBRAProtein212 [Eubacterium_hallii_DSM_3353.fna_assembly.RAST.CDS.203]

9. 5,10-Methylenetetrahydrofolate:dUMP C-methyltransferase (rxn01520_c0), EC 2.1.1.45
   5-10-Methylenetetrahydrofolate + dUMP -> dTMP + Dihydrofolate  (cytosol_0)
   Genes: COBRAProtein709 [Eubacterium_hallii_DSM_3353.fna_assembly.RAST.CDS.1936]

10. Thymidylate 5'-phosphohydrolase (rxn01145_c0), EC 3.1.3.35, 3.1.3.5
   H2O + dTMP -> Phosphate + Thymidine  (cytosol_0)
   Genes: COBRAProtein212 [Eubacterium_hallii_DSM_3353.fna_assembly.RAST.CDS.203]

11. ATP:dTMP phosphotransferase (rxn01513_c0), EC 2.7.4.12, 2.7.4.13, 2.7.4.9
   H+ + ATP + dTMP <-> ADP + dTDP  (cytosol_0)
   Genes: COBRAProtein625 [Eubacterium_hallii_DSM_3353.fna_assembly.RAST.CDS.2595]

12. CTP diphosphohydrolase diphosphate forming (rxn00367_c0), EC 3.6.1.-, 3.6.1.65, 3.6.1.8
   H2O + CTP -> PPi + 2 H+ + CMP  (cytosol_0)
   Genes: COBRAProtein385 [Eubacterium_hallii_DSM_3353.fna_assembly.RAST.CDS.2903]

13. ATP dCMP phosphotransferase (rxn01219_c0), EC 2.7.4.14, 2.7.4.25
   H+ + ATP + dCMP <-> ADP + dCDP  (cytosol_0)
   Genes: COBRAProtein157 [Eubacterium_hallii_DSM_3353.fna_assembly.RAST.CDS.49] or COBRAProtein151 [Eubacterium_hallii_DSM_3353.fna_assembly.RAST.CDS.1339] or COBRAProtein159 [Eubacterium_hallii_DSM_3353.fna_assembly.RAST.CDS.772] or COBRAProtein154 [Eubacterium_hallii_DSM_3353.fna_assembly.RAST.CDS.2345] or COBRAProtein158 [Eubacterium_hallii_DSM_3353.fna_assembly.RAST.CDS.643] or COBRAProtein155 [Eubacterium_hallii_DSM_3353.fna_assembly.RAST.CDS.3058] or COBRAProtein153 [Eubacterium_hallii_DSM_3353.fna_assembly.RAST.CDS.1781] or COBRAProtein156 [Eubacterium_hallii_DSM_3353.fna_assembly.RAST.CDS.402] or COBRAProtein152 [Eubacterium_hallii_DSM_3353.fna_assembly.RAST.CDS.1528]

14. 2'-Deoxycytidine 5'-monophosphate phosphohydrolase (rxn01218_c0), EC 3.1.3.-, 3.1.3.5
   H2O + dCMP -> Phosphate + Deoxycytidine  (cytosol_0)
   Genes: COBRAProtein212 [Eubacterium_hallii_DSM_3353.fna_assembly.RAST.CDS.203]

15. dCMP aminohydrolase (rxn01217_c0), EC 3.5.4.12
   H+ + H2O + dCMP -> NH3 + dUMP  (cytosol_0)
   Genes: COBRAProtein292 [Eubacterium_hallii_DSM_3353.fna_assembly.RAST.CDS.516]

16. (S)-Dihydroorotate amidohydrolase (rxn01465_c0), EC 3.5.2.3
   H2O + S-Dihydroorotate <-> H+ + N-Carbamoyl-L-aspartate  (cytosol_0)
   Genes: COBRAProtein342 [Eubacterium_hallii_DSM_3353.fna_assembly.RAST.CDS.1275]

17. Cytidine-5'-monophosphate phosphohydrolase (rxn00363_c0), EC 3.1.3.5, 3.1.3.91
   CMP + H2O -> Phosphate + Cytidine  (cytosol_0)
   Genes: COBRAProtein212 [Eubacterium_hallii_DSM_3353.fna_assembly.RAST.CDS.203]

18. uracil hydro lyase adding D ribose 5 phosphatepseudouridine 5 phosphate forming (rxn00776_c0), EC 3.2.-.-, 4.2.1.70
   ribose-5-phosphate + Uracil -> H2O + Pseudouridine 5'-phosphate  (cytosol_0)
   Genes: COBRAProtein416 [Eubacterium_hallii_DSM_3353.fna_assembly.RAST.CDS.58]

19. UMP diphosphate phospho alpha D ribosyltransferase (rxn00711_c0), EC 2.4.2.9
   PRPP + Uracil -> PPi + H+ + UMP  (cytosol_0)
   Genes: COBRAProtein534 [Eubacterium_hallii_DSM_3353.fna_assembly.RAST.CDS.232]

20. Uridine 5'-monophosphate phosphohydrolase (rxn00708_c0), EC 3.1.3.5
   H2O + UMP -> Phosphate + Uridine  (cytosol_0)
   Genes: COBRAProtein212 [Eubacterium_hallii_DSM_3353.fna_assembly.RAST.CDS.203]

21. ATP UMP phosphotransferase (rxn00119_c0), EC 2.7.4.14, 2.7.4.22, 2.7.4.4
   H+ + ATP + UMP <-> ADP + UDP  (cytosol_0)
   Genes: COBRAProtein671 [Eubacterium_hallii_DSM_3353.fna_assembly.RAST.CDS.1923]

22. P1 P4 bis5 uridyl tetraphosphate uridylohydrolase (rxn00714_c0), EC 3.6.1.17
   H2O + UppppU -> H+ + UMP + UTP  (cytosol_0)
   Genes: COBRAProtein580 [Eubacterium_hallii_DSM_3353.fna_assembly.RAST.CDS.942]

23. Uridine triphosphate pyrophosphohydrolase (rxn00463_c0), EC 3.6.1.19, 3.6.1.8
   H2O + UTP -> PPi + 2 H+ + UMP  (cytosol_0)
   Genes: COBRAProtein385 [Eubacterium_hallii_DSM_3353.fna_assembly.RAST.CDS.2903]

24. UTP L glutamine amido ligase ADP forming (rxn00412_c0), EC 6.3.4.2
   ATP + H2O + UTP + L-Glutamine -> 2 H+ + ADP + L-Glutamate + Phosphate + CTP  (cytosol_0)
   Genes: COBRAProtein542 [Eubacterium_hallii_DSM_3353.fna_assembly.RAST.CDS.4]

25. UTP:ammonia ligase(ADP-forming) (rxn00410_c0), EC 6.3.4.2
   ATP + NH3 + UTP -> 2 H+ + ADP + Phosphate + CTP  (cytosol_0)
   Genes: COBRAProtein542 [Eubacterium_hallii_DSM_3353.fna_assembly.RAST.CDS.4]

26. hydrogen carbonate L glutamine amido ligase ADP forming carbamate phosphorylating (rxn00414_c0), EC 6.3.5.5
   2 ATP + H2O + H2CO3 + L-Glutamine -> 2 H+ + 2 ADP + L-Glutamate + Phosphate + Carbamoylphosphate  (cytosol_0)
   Genes: COBRAProtein564 [Eubacterium_hallii_DSM_3353.fna_assembly.RAST.CDS.578] and COBRAProtein565 [Eubacterium_hallii_DSM_3353.fna_assembly.RAST.CDS.579]

27. Carbamoyl-phosphate:L-aspartate carbamoyltransferase (rxn01018_c0), EC 2.1.3.2
   L-Aspartate + Carbamoylphosphate -> H+ + Phosphate + N-Carbamoyl-L-aspartate  (cytosol_0)
   Genes: COBRAProtein579 [Eubacterium_hallii_DSM_3353.fna_assembly.RAST.CDS.2766] or COBRAProtein578 [Eubacterium_hallii_DSM_3353.fna_assembly.RAST.CDS.2765]

28. S dihydroorotate NAD plus oxidoreductase (rxn01361_c0), EC 1.3.1.14, 1.3.3.2
   NAD + S-Dihydroorotate <-> H+ + NADH + Orotate  (cytosol_0)
   Genes: COBRAProtein611 [Eubacterium_hallii_DSM_3353.fna_assembly.RAST.CDS.1268] or COBRAProtein610 [Eubacterium_hallii_DSM_3353.fna_assembly.RAST.CDS.1267]

29. Orotidine 5 phosphate diphosphate phospho alpha D ribosyl transferase (rxn01362_c0), EC 2.4.2.10
   PRPP + Orotate -> PPi + H+ + Orotidylic acid  (cytosol_0)
   Genes: COBRAProtein307 [Eubacterium_hallii_DSM_3353.fna_assembly.RAST.CDS.1269]

30. orotidine 5 phosphate carboxy lyase UMP forming (rxn00710_c0), EC 4.1.1.23
   H+ + Orotidylic acid -> CO2 + UMP  (cytosol_0)
   Genes: COBRAProtein238 [Eubacterium_hallii_DSM_3353.fna_assembly.RAST.CDS.1276]

31. 5,6-Dihydrouracil amidohydrolase (rxn01626_c0), EC 3.5.2.2
   H2O + Hydrouracil -> H+ + 3-Ureidopropanoate  (cytosol_0)
   Genes: COBRAProtein633 [Eubacterium_hallii_DSM_3353.fna_assembly.RAST.CDS.1536]

32. 5,6-Dihydrothymine amidohydrolase (rxn02190_c0), EC 3.5.2.2
   H2O + Dihydrothymine -> H+ + 3-Ureidoisobutyrate  (cytosol_0)
   Genes: COBRAProtein633 [Eubacterium_hallii_DSM_3353.fna_assembly.RAST.CDS.1536]

33. ATP UDP phosphotransferase (rxn00117_c0), EC 2.7.4.6
   ATP + UDP -> ADP + UTP  (cytosol_0)
   Genes: unknown gene